One subsystem of KBase model GCF_001457455.1, a genome-scale metabolic model of Corynebacterium diphtheriae: 13 reactions and 8 genes.
The model file names no subsystems; reactions are grouped by the subsystem or pathway that their identifiers have in BiGG, VMH, KEGG or MetaCyc, so a group may be only a fragment of its pathway.

1. chorismate:L-glutamine aminotransferase, EC 2.6.1.85
   L-Glutamine + Chorismate <=> L-Glutamate + ADC  (cytosol)
   Genes: AT687_RS11450 or pabB

2. 7,8-dihydropteroate:L-glutamate ligase (ADP-forming), EC 6.3.2.12, 6.3.2.17
   ATP + L-Glutamate + Dihydropteroate => ADP + Phosphate + H+ + Dihydrofolate  (cytosol)
   Genes: folC

3. Tetrahydrofolate:L-glutamate gamma-ligase (ADP-forming), EC 6.3.2.17
   ATP + L-Glutamate + Tetrahydrofolate => ADP + Phosphate + H+ + THF-L-glutamate  (cytosol)
   Genes: folC

4. 4-amino-4-deoxychorismate pyruvate-lyase, EC 4.1.3.38
   ADC => Pyruvate + H+ + ABEE  (cytosol)
   Genes: AT687_RS09325

5. 2-amino-4-hydroxy-6-hydroxymethyl-7,8-dihydropteridine-diphosphate:4-aminobenzoate 2-amino-4-hydroxydihydropteridine-6-methenyltransferase, EC 2.5.1.15
   ABEE + 2-Amino-4-hydroxy-6-hydroxymethyl-7-8-dihydropteridinediphosphate => PPi + H+ + Dihydropteroate  (cytosol)
   Genes: folP

6. 2-amino-4-hydroxy-6-hydroxymethyl-7,8-dihydropteridine:4-aminobenzoate 2-amino-4-hydroxydihydropteridine-6-methenyltransferase, EC 2.5.1.15
   ABEE + 6-hydroxymethyl dihydropterin <=> H2O + Dihydropteroate  (cytosol)
   Genes: folP

7. GTP 8,9-hydrolase, EC 3.5.4.16
   H2O + GTP => Formamidopyrimidine nucleoside triphosphate  (cytosol)
   Genes: folE

8. formamidopyrimidine nucleoside triphosphate amidohydrolase, EC 3.5.4.16
   H2O + Formamidopyrimidine nucleoside triphosphate <=> Formate + H+ + 2,5-Diaminopyrimidine nucleoside triphosphate  (cytosol)
   Genes: folE

9. 2,5-Diaminopyrimidine nucleoside triphosphate mutase, EC 3.5.4.16
   2,5-Diaminopyrimidine nucleoside triphosphate <=> 2,5-Diamino-6-(5'-triphosphoryl-3',4'-trihydroxy-2'-oxopentyl)- amino-4-oxopyrimidine  (cytosol)
   Genes: folE

10. 2-Amino-4-hydroxy-6-(erythro-1,2,3-trihydroxypropyl) dihydropteridine triphosphate hydrolase, EC 3.5.4.16
   2,5-Diamino-6-(5'-triphosphoryl-3',4'-trihydroxy-2'-oxopentyl)- amino-4-oxopyrimidine => H2O + 7,8-Dihydroneopterin 3'-triphosphate  (cytosol)
   Genes: folE

11. 2-Amino-4-hydroxy-6-(erythro-1,2,3-trihydroxypropyl) dihydropteridine triphosphate phosphohydrolase (alkaline optimum), EC 3.1.3.1
   3 H2O + 7,8-Dihydroneopterin 3'-triphosphate => 3 Phosphate + 3 H+ + Dihydroneopterin  (cytosol)

12. 2-amino-4-hydroxy-6-(D-erythro-1,2,3-trihydroxypropyl)-7,8-dihydropteridine glycolaldehyde-lyase, EC 4.1.2.25
   Dihydroneopterin <=> Glycolaldehyde + 6-hydroxymethyl dihydropterin  (cytosol)
   Genes: folB

13. ATP:2-amino-4-hydroxy-6-hydroxymethyl-7,8-dihydropteridine 6'-pyrophosphotransferase, EC 2.7.6.3
   ATP + 6-hydroxymethyl dihydropterin <=> AMP + H+ + 2-Amino-4-hydroxy-6-hydroxymethyl-7-8-dihydropteridinediphosphate  (cytosol)
   Genes: folK

Subsystem: Folate biosynthesis